Exchange and demand reactions in an organism or community that the file does not name
Subsystem of TBhypo3180_SEED_model (celawson87/reverseEcology), a genome-scale metabolic model of an organism or community that the file does not name. It holds 47 reactions.

Boundary reactions, extracellular_0, both ways: met-L-ala-L; L-Valine; Ala-Leu; Gly-Cys; Phosphate; Gly-Tyr; L-Lysine; K+; Cys-Gly; ala-L-glu-L; gly-asp-L; Ala-His; Gly-Leu; ala-L-asp-L; Ala-Gln; L-Isoleucine; NH3; L-Leucine; Fe2+; Cl-; BIOT; gly-glu-L; Mn2+; Gly-Gln; gly-asn-L; Cd2+; Cytosine; Ni2+; Hg2+; Sulfate; L-alanylglycine; Thiamin; Gly-Met; Uracil; Cu2+; Pb; Gly-Phe; Urea; ala-L-Thr-L; gly-pro-L; Allantoin; Mg; fe3; H2O; CO2; O2.

Boundary reactions, cytosol_0, both ways: Biomass.